A KEGG organism pathway
Organism: Kurthia zopfii (Prokaryotes > Bacteria > Bacilli > Kurthia) (part 4 of 6)
Derived from the reference map by orthology, which does not show that the pathway is active here.

[Reaction sequence 48]
(5) Orotate + 5-Phospho-alpha-D-ribose 1-diphosphate <=> Orotidine 5'-phosphate. Orotidine 5'-phosphate + Diphosphate <=> Orotate + 5-Phospho-alpha-D-ribose 1-diphosphate (R01870, EC 2.4.2.10). Catalysed by orotate phosphoribosyltransferase: pyrE (NCTC404_00119).
(6) Orotidine 5'-phosphate <=> UMP. Orotidine 5'-phosphate <=> UMP + CO2 (R00965, EC 4.1.1.23). Catalysed by orotidine-5'-phosphate decarboxylase: pyrF (NCTC404_00120).

[Reaction sequence 49 (genes listed for only part of it)]
(1) UDP <=> dUDP. Reaction R02018 (nrdE2, nrdB), as in step 7 of reaction sequence 9.
(2) dUDP <=> dUTP. Reaction R02331 (ndk), as in step 8 of reaction sequence 9.
(3) dUTP <=> dUMP. Reaction R02100. No gene is listed for this step.
(4) dUMP <=> dTMP. dUMP + 5,10-Methylenetetrahydrofolate <=> Dihydrofolate + dTMP (R02101, EC 2.1.1.45). Catalysed by thymidylate synthase: thyA (NCTC404_01868).
(5) dTMP <=> dTDP. ATP + dTMP <=> ADP + dTDP (R02094, EC 2.7.4.9). Catalysed by dTMP kinase: tmk (NCTC404_00736).
(6) dTDP <=> dTTP. ATP + dTDP <=> ADP + dTTP (R02093, EC 2.7.4.6). Catalysed by nucleoside-diphosphate kinase: ndk.

[Reaction sequence 50 (genes listed for only part of it)]
(1) AMP <=> IMP. Reaction R00181. No gene is listed for this step.
(2) IMP <=> Inosine. IMP + H2O <=> Inosine + Orthophosphate (R01126, EC 3.1.3.5). Catalysed by 5'-nucleotidase: yhcR (NCTC404_01640), yfkN (NCTC404_03048).
(3) From the substrate of step 1: AMP <=> Adenosine. AMP + H2O <=> Adenosine + Orthophosphate (R00183, EC 3.1.3.5). Catalysed by 5'-nucleotidase: yhcR, yfkN.
(4) Adenosine <=> Inosine. Adenosine + H2O <=> Inosine + Ammonia (R01560, EC 3.5.4.4). Catalysed by purine-nucleoside/S-methyl-5'-thioadenosine phosphorylase / adenosine deaminase: NCTC404_00828.
(5) Inosine <=> Hypoxanthine. Inosine + Orthophosphate <=> Hypoxanthine + alpha-D-Ribose 1-phosphate (R01863, EC 2.4.2.1). Catalysed by purine-nucleoside phosphorylase: punA (NCTC404_00825); purine-nucleoside phosphorylase: deoD (NCTC404_01884); purine-nucleoside/S-methyl-5'-thioadenosine phosphorylase / adenosine deaminase: NCTC404_00828.
(6) Hypoxanthine <=> Xanthine. Reaction R01768 or R01769. No gene is listed for this step.
(7) Xanthine <=> Urate. Reaction R02103 or R02107. No gene is listed for this step.

[Reaction sequence 51]
(1) Chorismate <=> Prephenate (R01715, EC 5.4.99.5). Catalysed by chorismate mutase: aroH (NCTC404_01709); chorismate mutase: NCTC404_02639; 3-deoxy-7-phosphoheptulonate synthase / chorismate mutase: aroA.
(2) Prephenate <=> Phenylpyruvate. Prephenate <=> Phenylpyruvate + H2O + CO2 (R01373, EC 4.2.1.51). Catalysed by prephenate dehydratase: pheA (NCTC404_02638).
(3) Phenylpyruvate <=> L-Phenylalanine. L-Phenylalanine + 2-Oxoglutarate <=> Phenylpyruvate + L-Glutamate (R00694, EC 2.6.1.9). Catalysed by histidinol-phosphate aminotransferase: hisC.

[Reaction sequence 52]
(1) Chorismate <=> Prephenate. Reaction R01715 (aroH, NCTC404_02639, aroA), as in step 1 of reaction sequence 51.
(2) Prephenate <=> 3-(4-Hydroxyphenyl)pyruvate. Prephenate + NAD+ <=> 3-(4-Hydroxyphenyl)pyruvate + CO2 + NADH + H+ (R01728, EC 1.3.1.12). Catalysed by prephenate dehydrogenase: tyrC (NCTC404_01711).
(3) 3-(4-Hydroxyphenyl)pyruvate <=> L-Tyrosine. L-Tyrosine + 2-Oxoglutarate <=> 3-(4-Hydroxyphenyl)pyruvate + L-Glutamate (R00734, EC 2.6.1.9). Catalysed by histidinol-phosphate aminotransferase: hisC.

[Reaction sequence 53]
(1) Dimethylallyl diphosphate + Isopentenyl diphosphate <=> Geranyl diphosphate. Dimethylallyl diphosphate + Isopentenyl diphosphate <=> Diphosphate + Geranyl diphosphate (R01658, EC 2.5.1.1). Catalysed by geranylgeranyl diphosphate synthase, type II: NCTC404_02406.
(2) Geranyl diphosphate + Isopentenyl diphosphate <=> trans,trans-Farnesyl diphosphate. Geranyl diphosphate + Isopentenyl diphosphate <=> Diphosphate + trans,trans-Farnesyl diphosphate (R02003, EC 2.5.1.10). Catalysed by geranylgeranyl diphosphate synthase, type II: NCTC404_02406.
(3) trans,trans-Farnesyl diphosphate + Isopentenyl diphosphate <=> Geranylgeranyl diphosphate. trans,trans-Farnesyl diphosphate + Isopentenyl diphosphate <=> Diphosphate + Geranylgeranyl diphosphate (R02061, EC 2.5.1.29). Catalysed by geranylgeranyl diphosphate synthase, type II: NCTC404_02406.

[Reaction sequence 54]
(1) Propanoyl-CoA <=> (S)-Methylmalonyl-CoA. ATP + Propanoyl-CoA + HCO3- <=> ADP + Orthophosphate + (S)-Methylmalonyl-CoA (R01859, EC 6.4.1.3). Catalysed by propionyl-CoA carboxylase beta subunit: NCTC404_02384.
(2) (S)-Methylmalonyl-CoA <=> (R)-Methylmalonyl-CoA. (R)-Methylmalonyl-CoA <=> (S)-Methylmalonyl-CoA (R02765, EC 5.1.99.1). Catalysed by methylmalonyl-CoA/ethylmalonyl-CoA epimerase: gloA (NCTC404_02385).
(3) (R)-Methylmalonyl-CoA <=> Succinyl-CoA (R00833, EC 5.4.99.2). Catalysed by methylmalonyl-CoA mutase: mutB (NCTC404_02391), mutA (NCTC404_02392).

[Reaction sequence 55 (genes listed for only part of it)]
(1) Pyruvate <=> (R)-2-Methylmalate. Reaction R07399. No gene is listed for this step.
(2) (R)-2-Methylmalate <=> 2-Methylmaleate. (R)-2-Methylmalate <=> 2-Methylmaleate + H2O (R03896, EC 4.2.1.35). Catalysed by 3-isopropylmalate/(R)-2-methylmalate dehydratase large subunit: leuC; 3-isopropylmalate/(R)-2-methylmalate dehydratase small subunit: leuD1.
(3) 2-Methylmaleate <=> D-erythro-3-Methylmalate. 2-Methylmaleate + H2O <=> D-erythro-3-Methylmalate (R03898, EC 4.2.1.35). Catalysed by 3-isopropylmalate/(R)-2-methylmalate dehydratase large subunit: leuC; 3-isopropylmalate/(R)-2-methylmalate dehydratase small subunit: leuD1.
(4) D-erythro-3-Methylmalate <=> 2-Oxobutanoate. 2-Oxobutanoate + CO2 + NADH + H+ <=> D-erythro-3-Methylmalate + NAD+ (R00994, EC 1.1.1.85). Catalysed by 3-isopropylmalate dehydrogenase: leuB.

[Reaction sequence 56 (genes listed for only part of it)]
(1) L-Methionine <=> S-Adenosyl-L-methionine. Orthophosphate + Diphosphate + S-Adenosyl-L-methionine <=> ATP + L-Methionine + H2O (R00177, EC 2.5.1.6). Catalysed by S-adenosylmethionine synthetase: metK (NCTC404_02945).
(2) S-Adenosyl-L-methionine <=> S-Adenosyl-L-homocysteine (R10404, EC 2.1.1.-). Catalysed by putative AdoMet-dependent methyltransferase: NCTC404_01031.
(3) S-Adenosyl-L-homocysteine <=> S-Ribosyl-L-homocysteine. S-Adenosyl-L-homocysteine + H2O <=> S-Ribosyl-L-homocysteine + Adenine (R00194, EC 3.2.2.9). Catalysed by adenosylhomocysteine nucleosidase: mtnN (NCTC404_02563).
(4) S-Ribosyl-L-homocysteine <=> L-Homocysteine. Reaction R01291. No gene is listed for this step.
(5) L-Homocysteine <=> L-Cystathionine. Reaction R10305. No gene is listed for this step.
(6) L-Cystathionine <=> L-Cysteine. Reaction R01001. No gene is listed for this step.

[Reaction sequence 57 (genes listed for only part of it)]
(1) 3-Phospho-D-glycerate <=> 3-Phosphonooxypyruvate. 3-Phospho-D-glycerate + NAD+ <=> 3-Phosphonooxypyruvate + NADH + H+ (R01513, EC 1.1.1.95). Catalysed by D-3-phosphoglycerate dehydrogenase / 2-oxoglutarate reductase: serA (NCTC404_01423), hprA (NCTC404_01747).
(2) 3-Phosphonooxypyruvate <=> O-Phospho-L-serine. Reaction R04173. No gene is listed for this step.
(3) O-Phospho-L-serine <=> L-Serine. O-Phospho-L-serine + H2O <=> L-Serine + Orthophosphate (R00582, EC 3.1.3.3). Catalysed by phosphoserine phosphatase: yjjG (NCTC404_01422).

[Reaction sequence 58 (genes listed for only part of it)]
(1) GMP <=> Guanosine. GMP + H2O <=> Guanosine + Orthophosphate (R01227, EC 3.1.3.5). Catalysed by 5'-nucleotidase: yhcR, yfkN.
(2) Guanosine <=> Guanine. Guanosine + Orthophosphate <=> Guanine + alpha-D-Ribose 1-phosphate (R02147, EC 2.4.2.1). Catalysed by purine-nucleoside phosphorylase: punA; purine-nucleoside phosphorylase: deoD; purine-nucleoside/S-methyl-5'-thioadenosine phosphorylase / adenosine deaminase: NCTC404_00828.
(3) Guanine <=> Xanthine. Reaction R01676. No gene is listed for this step.
(4) Xanthine <=> Urate. Reaction R02103 or R02107. No gene is listed for this step.

[Further reactions]
* trans,trans-Farnesyl diphosphate <=> Presqualene diphosphate. 2 trans,trans-Farnesyl diphosphate <=> Diphosphate + Presqualene diphosphate (R00702, EC 2.5.1.21). Catalysed by farnesyl-diphosphate farnesyltransferase: NCTC404_01803.
* Presqualene diphosphate <=> Squalene. Presqualene diphosphate + NADPH + H+ <=> Diphosphate + Squalene + NADP+ (R02872, EC 2.5.1.21). Catalysed by farnesyl-diphosphate farnesyltransferase: NCTC404_01803.
* Catechol <=> 2-Hydroxymuconate semialdehyde. Catechol + Oxygen <=> 2-Hydroxymuconate semialdehyde (R00816, EC 1.13.11.2). Catalysed by catechol 2,3-dioxygenase: catE_1 (NCTC404_00117), catE_2 (NCTC404_01132).
* 2-Hydroxymuconate <=> gamma-Oxalocrotonate (R03966, EC 5.3.2.6). Catalysed by 4-oxalocrotonate tautomerase: ywhB (NCTC404_00511).
* 4-Hydroxy-2-oxopentanoate <=> Pyruvate + Acetaldehyde. Acetaldehyde + Pyruvate <=> 4-Hydroxy-2-oxopentanoate (R00750, EC 4.1.3.39). Catalysed by 4-hydroxy 2-oxovalerate aldolase: mhpE (NCTC404_01743).
* Acetaldehyde <=> Acetyl-CoA. Acetaldehyde + CoA + NAD+ <=> Acetyl-CoA + NADH + H+ (R00228, EC 1.2.1.10). Catalysed by acetaldehyde/propanal dehydrogenase: bphJ (NCTC404_01742).
* 4-Methylcatechol <=> 2-Hydroxy-5-methyl-cis,cis-muconic semialdehyde. 4-Methylcatechol + Oxygen <=> 2-Hydroxy-5-methyl-cis,cis-muconic semialdehyde (R05295, EC 1.13.11.2). Catalysed by catechol 2,3-dioxygenase: catE_1, catE_2.
* 2-Hydroxy-5-methyl-cis,cis-muconate <=> 2-Oxo-5-methyl-cis-muconate (R05389, EC 5.3.2.6). Catalysed by 4-oxalocrotonate tautomerase: ywhB.
* Propanal <=> Propanoyl-CoA. Propanal + NAD+ + CoA <=> Propanoyl-CoA + NADH + H+ (R09097, EC 1.2.1.87). Catalysed by acetaldehyde/propanal dehydrogenase: bphJ.
* 3-Oxo-OPC8-CoA <=> OPC6-CoA. OPC6-CoA + Acetyl-CoA <=> CoA + 3-Oxo-OPC8-CoA (R07891, EC 2.3.1.16). Catalysed by acetyl-CoA acyltransferase: fadA.
* 3-Oxo-OPC6-CoA <=> OPC4-CoA. OPC4-CoA + Acetyl-CoA <=> CoA + 3-Oxo-OPC6-CoA (R07895, EC 2.3.1.16). Catalysed by acetyl-CoA acyltransferase: fadA.
* 3-Oxo-OPC4-CoA <=> (+)-7-Isojasmonic acid CoA. (+)-7-Isojasmonic acid CoA + Acetyl-CoA <=> CoA + 3-Oxo-OPC4-CoA (R07899, EC 2.3.1.16). Catalysed by acetyl-CoA acyltransferase: fadA.
* Pyruvate <=> Oxaloacetate. ATP + Pyruvate + HCO3- <=> ADP + Orthophosphate + Oxaloacetate (R00344, EC 6.4.1.1). Catalysed by pyruvate carboxylase: cfiB (NCTC404_00174).
* (R)-3-Hydroxybutanoyl-CoA <=> Crotonoyl-CoA. (R)-3-Hydroxybutanoyl-CoA <=> Crotonoyl-CoA + H2O (R03027, EC 4.2.1.55). Catalysed by 3-hydroxybutyryl-CoA dehydratase: phaJ_1 (NCTC404_02038), phaJ_2 (NCTC404_02837).
* (2S)-Ethylmalonyl-CoA <=> (2R)-Ethylmalonyl-CoA (R09979, EC 5.1.99.1). Catalysed by methylmalonyl-CoA/ethylmalonyl-CoA epimerase: gloA.
* 2-Oxoglutarate <=> L-Glutamate. L-Glutamate + NADP+ + H2O <=> 2-Oxoglutarate + Ammonia + NADPH + H+ (R00248, EC 1.4.1.4). Catalysed by glutamate dehydrogenase (NADP+): gdhA (NCTC404_01797).
* D-Erythrose 4-phosphate + Glycerone phosphate <=> Sedoheptulose 1,7-bisphosphate. Sedoheptulose 1,7-bisphosphate <=> Glycerone phosphate + D-Erythrose 4-phosphate (R01829, EC 4.1.2.13). Catalysed by fructose-bisphosphate aldolase, class II: fbaA.
* 5'-Methylthioadenosine <=> 5-Methylthio-D-ribose. 5'-Methylthioadenosine + H2O <=> Adenine + 5-Methylthio-D-ribose (R01401, EC 3.2.2.9). Catalysed by adenosylhomocysteine nucleosidase: mtnN.
* 5'-Methylthioadenosine <=> S-Methyl-5-thio-D-ribose 1-phosphate. 5'-Methylthioadenosine + Orthophosphate <=> Adenine + S-Methyl-5-thio-D-ribose 1-phosphate (R01402, EC 2.4.2.28). Catalysed by purine-nucleoside/S-methyl-5'-thioadenosine phosphorylase / adenosine deaminase: NCTC404_00828.
* L-2-Aminoadipate <=> 2-Oxoadipate. L-2-Aminoadipate + 2-Oxoglutarate <=> 2-Oxoadipate + L-Glutamate (R01939, EC 2.6.1.39). Catalysed by 2-aminoadipate transaminase: gabR_2 (NCTC404_01828), lysN (NCTC404_02307).
* Hydroxypyruvate <=> D-Glycerate. D-Glycerate + NAD+ <=> Hydroxypyruvate + NADH + H+ (R01388, EC 1.1.1.26). Catalysed by glyoxylate reductase: ghrB (NCTC404_00594).
* 2-Phosphoglycolate <=> Glycolate. 2-Phosphoglycolate + H2O <=> Glycolate + Orthophosphate (R01334, EC 3.1.3.18). Catalysed by phosphoglycolate phosphatase: gph (NCTC404_01836).
* Glyoxylate + L-Glutamate <=> 2-Oxoglutarate + Glycine. Glycine + 2-Oxoglutarate <=> Glyoxylate + L-Glutamate (R00372, EC 2.6.1.-). Catalysed by 2-aminoadipate transaminase: gabR_2, lysN.
* Glyoxylate <=> Glycine. L-Alanine + Glyoxylate <=> Pyruvate + Glycine (R00369, EC 2.6.1.-). Catalysed by 2-aminoadipate transaminase: gabR_2, lysN.
* Uridine <=> alpha-D-Ribose 1-phosphate. Uridine + Orthophosphate <=> Uracil + alpha-D-Ribose 1-phosphate (R01876, EC 2.4.2.2). Catalysed by pyrimidine-nucleoside phosphorylase: pdp (NCTC404_01656).
* Adenylyl-[sulfur-carrier protein] <=> Thiocarboxy-[sulfur-carrier protein]. [Enzyme]-S-sulfanylcysteine + Adenylyl-[sulfur-carrier protein] + Reduced acceptor <=> AMP + Thiocarboxy-[sulfur-carrier protein] + [Enzyme]-cysteine + Acceptor (R07461, EC 2.8.1.4). Catalysed by tRNA uracil 4-sulfurtransferase: thiI (NCTC404_02868).
* 4-Amino-5-hydroxymethyl-2-methylpyrimidine diphosphate + 2-(2-Carboxy-4-methylthiazol-5-yl)ethyl phosphate <=> Thiamin monophosphate. 4-Amino-5-hydroxymethyl-2-methylpyrimidine diphosphate + 2-(2-Carboxy-4-methylthiazol-5-yl)ethyl phosphate <=> Thiamin monophosphate + Diphosphate + CO2 (R10712, EC 2.5.1.3). Catalysed by thiamine-phosphate pyrophosphorylase: thiE.
* 2-Methoxy-6-all-trans-polyprenyl-1,4-benzoquinol <=> 5-Methoxy-2-methyl-3-(all-trans-polyprenyl)benzene-1,4-diol. S-Adenosyl-L-methionine + 2-Methoxy-6-all-trans-polyprenyl-1,4-benzoquinol <=> S-Adenosyl-L-homocysteine + 5-Methoxy-2-methyl-3-(all-trans-polyprenyl)benzene-1,4-diol (R09737, EC 2.1.1.201). Catalysed by demethylmenaquinone methyltransferase / 2-methoxy-6-polyprenyl-1,4-benzoquinol methylase: ubiE.
* 2-(1,2-Epoxy-1,2-dihydrophenyl)acetyl-CoA <=> 2-Oxepin-2(3H)-ylideneacetyl-CoA (R09837, EC 5.3.3.18). Catalysed by 2-(1,2-epoxy-1,2-dihydrophenyl)acetyl-CoA isomerase: echA8_2 (NCTC404_01427).
* 3-Oxo-5,6-dehydrosuberyl-CoA <=> 5-Carboxy-2-pentenoyl-CoA. 3-Oxo-5,6-dehydrosuberyl-CoA + CoA <=> 5-Carboxy-2-pentenoyl-CoA + Acetyl-CoA (R09839, EC 2.3.1.223). Catalysed by 2-(1,2-epoxy-1,2-dihydrophenyl)acetyl-CoA isomerase: echA8_2.
* (3S)-3-Hydroxyadipyl-CoA <=> 3-Oxoadipyl-CoA. (3S)-3-Hydroxyadipyl-CoA + NAD+ <=> 3-Oxoadipyl-CoA + NADH + H+ (R06941, EC 1.1.1.157). Catalysed by 3-hydroxybutyryl-CoA dehydrogenase: fadB2 (NCTC404_00487), paaH (NCTC404_01024).
* 3-Oxoadipyl-CoA <=> Succinyl-CoA. Succinyl-CoA + Acetyl-CoA <=> CoA + 3-Oxoadipyl-CoA (R00829, EC 2.3.1.16). Catalysed by acetyl-CoA acyltransferase: fadA.
* L-Leucine <=> 4-Methyl-2-oxopentanoate. L-Leucine + 2-Oxoglutarate <=> 4-Methyl-2-oxopentanoate + L-Glutamate (R01090, EC 2.6.1.42). Catalysed by branched-chain amino acid aminotransferase: ilvE_2.
* 4-Methyl-2-oxopentanoate + Thiamin diphosphate <=> 3-Methyl-1-hydroxybutyl-ThPP + CO2 (R07601, EC 1.2.4.4). Catalysed by 2-oxoisovalerate dehydrogenase E1 component subunit alpha: bfmBAA (NCTC404_02395); 2-oxoisovalerate dehydrogenase E1 component subunit beta: bfmBAB (NCTC404_02394).
* 3-Methyl-1-hydroxybutyl-ThPP + Enzyme N6-(lipoyl)lysine <=> [Dihydrolipoyllysine-residue (2-methylpropanoyl)transferase] S-(3-methylbutanoyl)dihydrolipoyllysine + Thiamin diphosphate (R07602, EC 1.2.4.4). Catalysed by 2-oxoisovalerate dehydrogenase E1 component subunit alpha: bfmBAA; 2-oxoisovalerate dehydrogenase E1 component subunit beta: bfmBAB.
* [Dihydrolipoyllysine-residue (2-methylpropanoyl)transferase] S-(3-methylbutanoyl)dihydrolipoyllysine <=> 3-Methylbutanoyl-CoA + Enzyme N6-(dihydrolipoyl)lysine. 3-Methylbutanoyl-CoA + Enzyme N6-(dihydrolipoyl)lysine <=> CoA + [Dihydrolipoyllysine-residue (2-methylpropanoyl)transferase] S-(3-methylbutanoyl)dihydrolipoyllysine (R04097, EC 2.3.1.168). Catalysed by 2-oxoisovalerate dehydrogenase E2 component (dihydrolipoyl transacylase): odhB_2 (NCTC404_02393).
* Anthraniloyl-CoA <=> 2-Methylquinolin-4-ol. Anthraniloyl-CoA + 2 Malonyl-CoA <=> 2-Methylquinolin-4-ol + 3 CO2 + 3 CoA (R12049, EC 2.3.1.-). Catalysed by acyl carrier protein: acpA (NCTC404_00090).
* 2-Dehydropantoate <=> (R)-Pantoate. (R)-Pantoate + NADP+ <=> 2-Dehydropantoate + NADPH + H+ (R02472, EC 1.1.1.169). Catalysed by 2-dehydropantoate 2-reductase: NCTC404_01957.
* 2,3,4,5-Tetrahydrodipicolinate <=> LL-2,6-Diaminoheptanedioate. LL-2,6-Diaminoheptanedioate + 2-Oxoglutarate <=> 2,3,4,5-Tetrahydrodipicolinate + L-Glutamate + H2O (R07613, EC 2.6.1.83). Catalysed by LL-diaminopimelate aminotransferase: dapL_2 (NCTC404_02034).
* Acetate <=> Acetyl-CoA. ATP + Acetate + CoA <=> AMP + Diphosphate + Acetyl-CoA (R00235, EC 6.2.1.1). Catalysed by acetyl-CoA synthetase: bclA_2 (NCTC404_02867), acsA (NCTC404_02887).
* 5,10-Methylenetetrahydrofolate <=> 5-Methyltetrahydrofolate. 5-Methyltetrahydrofolate + NAD+ <=> 5,10-Methylenetetrahydrofolate + NADH + H+ (R07168, EC 1.5.1.54). Catalysed by methionine synthase / methylenetetrahydrofolate reductase (NADH): metH_1.
* Thiamin monophosphate <=> Thiamine. Thiamin monophosphate + H2O <=> Thiamine + Orthophosphate (R02135, EC 3.1.3.100). Catalysed by ribosome biogenesis GTPase / thiamine phosphate phosphatase: rsgA_1 (NCTC404_00103), rsgA_2 (NCTC404_01399).
* Thiamine <=> Thiamin diphosphate. ATP + Thiamine <=> AMP + Thiamin diphosphate (R00619, EC 2.7.6.2). Catalysed by thiamine pyrophosphokinase: thiN (NCTC404_00101).
* 2-trans,6-trans-Farnesal <=> Farnesoic acid. 2-trans,6-trans-Farnesal + NAD+ + H2O <=> Farnesoic acid + NADH + H+ (R08146, EC 1.2.1.3). Catalysed by aldehyde dehydrogenase (NAD+): calB_1 (NCTC404_00258), calB_2 (NCTC404_01990).
* Dethiobiotin <=> Biotin. Dethiobiotin + Sulfur donor + 2 S-Adenosyl-L-methionine + 2 e- + 2 H+ <=> Biotin + 2 L-Methionine + 2 5'-Deoxyadenosine (R01078, EC 2.8.1.6). Catalysed by biotin synthase: bioB (NCTC404_01046).
* L-Threonine <=> 2-Oxobutanoate. L-Threonine <=> 2-Oxobutanoate + Ammonia (R00996, EC 4.3.1.19). Catalysed by threonine dehydratase: ilvA (NCTC404_00544).
* Ammonia <=> L-Glutamine. ATP + L-Glutamate + Ammonia <=> ADP + Orthophosphate + L-Glutamine (R00253, EC 6.3.1.2). Catalysed by glutamine synthetase: glnA (NCTC404_03065).
* Chorismate <=> Anthranilate. Chorismate + Ammonia <=> Anthranilate + Pyruvate + H2O (R00985, EC 4.1.3.27). Catalysed by anthranilate synthase component I: trpE (NCTC404_02186); anthranilate synthase component II: pabA (NCTC404_02185).
* Chorismate <=> Anthranilate. Chorismate + L-Glutamine <=> Anthranilate + Pyruvate + L-Glutamate (R00986, EC 4.1.3.27). Catalysed by anthranilate synthase component I: trpE; anthranilate synthase component II: pabA.
* (2R)-3-Sulfolactate <=> 3-Sulfopyruvate. (2R)-3-Sulfolactate + NAD+ <=> 3-Sulfopyruvate + NADH + H+ (R07136, EC 1.1.1.37). Catalysed by malate dehydrogenase: mdh_1, mdh_2.
* L-Arginine <=> L-Ornithine + Urea. L-Arginine + H2O <=> L-Ornithine + Urea (R00551, EC 3.5.3.1). Catalysed by arginase: rocF (NCTC404_00949).
* O-Phospho-L-homoserine <=> L-Threonine. O-Phospho-L-homoserine + H2O <=> L-Threonine + Orthophosphate (R01466, EC 4.2.3.1). Catalysed by threonine synthase: thrC (NCTC404_01119).
* L-Serine <=> Pyruvate. L-Serine <=> Pyruvate + Ammonia (R00220, EC 4.3.1.17, 4.3.1.19). Catalysed by L-serine dehydratase: sdhA (NCTC404_00096), sdhB (NCTC404_00097); threonine dehydratase: ilvA.
* 3-Aminopropanal <=> beta-Alanine. 3-Aminopropanal + NAD+ + H2O <=> beta-Alanine + NADH + H+ (R00904, EC 1.2.1.3). Catalysed by aldehyde dehydrogenase (NAD+): calB_1, calB_2.
* Decaprenol phosphate + UDP-N-acetyl-D-glucosamine <=> GlcNAc-pyrophosphoryldecaprenol. UDP-N-acetyl-D-glucosamine + Decaprenol phosphate <=> UMP + GlcNAc-pyrophosphoryldecaprenol (R12075, EC 2.7.8.35). Catalysed by UDP-GlcNAc:undecaprenyl-phosphate/decaprenyl-phosphate GlcNAc-1-phosphate transferase: wecA (NCTC404_00356).
* 1D-myo-Inositol 3-phosphate <=> myo-Inositol. 1D-myo-Inositol 3-phosphate + H2O <=> myo-Inositol + Orthophosphate (R01187, EC 3.1.3.25). Catalysed by myo-inositol-1(or 4)-monophosphatase: suhB (NCTC404_00182).
* N4-Acetylaminobutanal <=> 4-Acetamidobutanoate. N4-Acetylaminobutanal + NAD+ + H2O <=> 4-Acetamidobutanoate + NADH + H+ (R05050, EC 1.2.1.3). Catalysed by aldehyde dehydrogenase (NAD+): calB_1, calB_2.
* UDP-alpha-D-galactose <=> UDP-glucose. UDP-glucose <=> UDP-alpha-D-galactose (R00291, EC 5.1.3.2). Catalysed by UDP-glucose 4-epimerase: galE (NCTC404_02488).
* 1-Acyl-sn-glycerol 3-phosphate <=> Phosphatidate. Phosphatidate + CoA <=> 1-Acyl-sn-glycerol 3-phosphate + Acyl-CoA (R02241, EC 2.3.1.51). Catalysed by 1-acyl-sn-glycerol-3-phosphate acyltransferase: plsC (NCTC404_01074), aas (NCTC404_01692).
* [Lipoyl-carrier protein E2]-N6-octanoyl-L-lysine <=> Enzyme N6-(dihydrolipoyl)lysine. [Lipoyl-carrier protein E2]-N6-octanoyl-L-lysine + [Fe-S] cluster scaffold protein carrying a [4Fe-4S]2+ cluster + 2 S-Adenosyl-L-methionine + 2 Reduced [2Fe-2S] ferredoxin + 8 H+ <=> Enzyme N6-(dihydrolipoyl)lysine + [Fe-S] cluster scaffold protein + 2 Hydrogen sulfide + 4 Fe2+ + 2 L-Methionine + 2 5'-Deoxyadenosine + 2 Oxidized [2Fe-2S] ferredoxin (R12423, EC 2.8.1.8). Catalysed by lipoyl synthase: lipA.
* 2,5-Dioxopentanoate <=> 2-Oxoglutarate. 2,5-Dioxopentanoate + NADP+ + H2O <=> 2-Oxoglutarate + NADPH + H+ (R00264, EC 1.2.1.3). Catalysed by aldehyde dehydrogenase (NAD+): calB_1, calB_2.
* L-Arogenate <=> L-Phenylalanine. L-Arogenate <=> L-Phenylalanine + H2O + CO2 (R00691, EC 4.2.1.51). Catalysed by prephenate dehydratase: pheA.
* L-Glutamate 5-semialdehyde <=> L-Glutamate. L-Glutamate 5-semialdehyde + NADP+ + H2O <=> L-Glutamate + NADPH + H+ (R13148, EC 1.2.1.88). Catalysed by 1-pyrroline-5-carboxylate dehydrogenase: rocA1_1 (NCTC404_02722), rocA1_2 (NCTC404_03005).
* UDP-N-acetyl-alpha-D-glucosamine <=> UDP-N-acetyl-D-mannosamine (R00420, EC 5.1.3.14). Catalysed by UDP-N-acetylglucosamine 2-epimerase (non-hydrolysing): mnaA (NCTC404_00449).
* Hexadecanoic acid <=> Palmitoyl-CoA. ATP + Hexadecanoic acid + CoA <=> AMP + Palmitoyl-CoA + Diphosphate (R01280, EC 6.2.1.3). Catalysed by long-chain-fatty-acid---CoA ligase: fadD_1 (NCTC404_01462), fadD_2 (NCTC404_02747), fadD_3 (NCTC404_02784).
* D-Ribose 5-phosphate <=> 5-Phospho-alpha-D-ribose 1-diphosphate. ATP + D-Ribose 5-phosphate <=> AMP + 5-Phospho-alpha-D-ribose 1-diphosphate (R01049, EC 2.7.6.1). Catalysed by ribose-phosphate pyrophosphokinase: prs (NCTC404_00709).
* D-Ribose 5-phosphate + D-Glyceraldehyde 3-phosphate + L-Glutamine <=> Pyridoxal phosphate. D-Ribose 5-phosphate + D-Glyceraldehyde 3-phosphate + L-Glutamine <=> Pyridoxal phosphate + L-Glutamate + 3 H2O + Orthophosphate (R10089, EC 4.3.3.6). Catalysed by pyridoxal 5'-phosphate synthase pdxS subunit: pdxS (NCTC404_00758); pyridoxal 5'-phosphate synthase pdxT subunit: pdxT (NCTC404_00757).
* 2-Oxoadipate <=> Glutaryl-CoA. 2-Oxoadipate + CoA + NAD+ <=> Glutaryl-CoA + CO2 + NADH + H+ (R01933, EC 1.2.1.-). Catalysed by dihydrolipoyl dehydrogenase: pdhD, lpd, merA; 2-oxoglutarate dehydrogenase E2 component (dihydrolipoamide succinyltransferase): odhB_1.
* Malonyl-[acyl-carrier protein] + Hexadecanoyl-[acp] <=> 3-Oxostearoyl-[acp]. Hexadecanoyl-[acp] + Malonyl-[acyl-carrier protein] <=> 3-Oxostearoyl-[acp] + Acyl-carrier protein + CO2 (R07762, EC 2.3.1.179). Catalysed by 3-oxoacyl-[acyl-carrier-protein] synthase II: fabF.
* 3-Oxostearoyl-[acp] <=> (3R)-3-Hydroxyoctadecanoyl-[acyl-carrier protein]. 3-Oxostearoyl-[acp] + NADPH + H+ <=> (3R)-3-Hydroxyoctadecanoyl-[acyl-carrier protein] + NADP+ (R07763, EC 1.1.1.100). Catalysed by 3-oxoacyl-[acyl-carrier protein] reductase: fabG_1, fabG_3, fabG_6.
* (3R)-3-Hydroxyoctadecanoyl-[acyl-carrier protein] <=> (2E)-Octadecenoyl-[acp]. (3R)-3-Hydroxyoctadecanoyl-[acyl-carrier protein] <=> (2E)-Octadecenoyl-[acp] + H2O (R07764, EC 2.3.1.-, 4.2.1.-). Catalysed by 3-hydroxyacyl-[acyl-carrier-protein] dehydratase: fabZ.
* (2E)-Octadecenoyl-[acp] <=> Octadecanoyl-[acyl-carrier protein]. (2E)-Octadecenoyl-[acp] + NADH + H+ <=> Octadecanoyl-[acyl-carrier protein] + NAD+ (R07765, EC 1.3.1.9). Catalysed by enoyl-[acyl-carrier protein] reductase I: fabI.
* Octanoic acid <=> [Lipoyl-carrier protein E2]-N6-octanoyl-L-lysine. ATP + Octanoic acid + Lipoyl-carrier protein E2 <=> [Lipoyl-carrier protein E2]-N6-octanoyl-L-lysine + AMP + Diphosphate (R12429, EC 6.3.1.20). Catalysed by lipoate---protein ligase: lplJ (NCTC404_01457).
* Retinol <=> Retinal. Retinol + NAD+ <=> Retinal + NADH + H+ (R02124, EC 1.1.1.1). Catalysed by alcohol dehydrogenase, propanol-preferring: adh_1 (NCTC404_01929).
* CoA <=> Acyl-carrier protein. CoA + Apo-[acyl-carrier protein] <=> Adenosine 3',5'-bisphosphate + Acyl-carrier protein (R01625, EC 2.7.8.7). Catalysed by holo-[acyl-carrier protein] synthase: acpS (NCTC404_01175).
* Acetoacetyl-CoA <=> (S)-3-Hydroxybutanoyl-CoA. (S)-3-Hydroxybutanoyl-CoA + NADP+ <=> Acetoacetyl-CoA + NADPH + H+ (R01976, EC 1.1.1.157). Catalysed by 3-hydroxybutyryl-CoA dehydrogenase: fadB2, paaH.
* Propanoyl-CoA <=> 2-Methylacetoacetyl-CoA. Propanoyl-CoA + Acetyl-CoA <=> CoA + 2-Methylacetoacetyl-CoA (R00927, EC 2.3.1.16). Catalysed by acetyl-CoA acyltransferase: fadA.
* Propanoyl-CoA <=> Enzyme N6-(S-propyldihydrolipoyl)lysine. Propanoyl-CoA + Enzyme N6-(dihydrolipoyl)lysine <=> CoA + Enzyme N6-(S-propyldihydrolipoyl)lysine (R10998, EC 2.3.1.168). Catalysed by 2-oxoisovalerate dehydrogenase E2 component (dihydrolipoyl transacylase): odhB_2.
* L-Glutamate <=> L-Glutamine. L-Glutamine + H2O <=> L-Glutamate + Ammonia (R00256, EC 3.5.1.2, 6.3.5.5). Catalysed by glutaminase: glsA1 (NCTC404_01507); carbamoyl-phosphate synthase large subunit: carB; carbamoyl-phosphate synthase small subunit: carA; phosphoribosylformylglycinamidine synthase subunit PurQ / glutaminase: purQ.
* 2-Oxoglutaramate <=> 2-Oxoglutarate. 2-Oxoglutaramate + H2O <=> 2-Oxoglutarate + Ammonia (R00269, EC 3.5.1.3). Catalysed by omega-amidase: ramA (NCTC404_00554).
* L-Glutamate <=> D-Glutamate (R00260, EC 5.1.1.3). Catalysed by glutamate racemase: murI (NCTC404_02732).
* L-Glutamate <=> (S)-1-Pyrroline-5-carboxylate. (S)-1-Pyrroline-5-carboxylate + NAD+ + 2 H2O <=> L-Glutamate + NADH + H+ (R00707, EC 1.2.1.88). Catalysed by 1-pyrroline-5-carboxylate dehydrogenase: rocA1_1, rocA1_2.
* 2-Oxoglutarate <=> L-Glutamate. L-Glutamate + NAD+ + H2O <=> 2-Oxoglutarate + Ammonia + NADH + H+ (R00243, EC 1.4.1.2). Catalysed by glutamate dehydrogenase: gluD (NCTC404_03003).
* L-erythro-4-Hydroxyglutamate <=> L-1-Pyrroline-3-hydroxy-5-carboxylate. L-1-Pyrroline-3-hydroxy-5-carboxylate + NAD+ + 2 H2O <=> L-erythro-4-Hydroxyglutamate + NADH + H+ (R04444, EC 1.2.1.88). Catalysed by 1-pyrroline-5-carboxylate dehydrogenase: rocA1_1, rocA1_2.
* L-erythro-4-Hydroxyglutamate <=> L-1-Pyrroline-3-hydroxy-5-carboxylate. L-1-Pyrroline-3-hydroxy-5-carboxylate + NADP+ + 2 H2O <=> L-erythro-4-Hydroxyglutamate + NADPH + H+ (R04445, EC 1.2.1.88). Catalysed by 1-pyrroline-5-carboxylate dehydrogenase: rocA1_1, rocA1_2.
* L-erythro-4-Hydroxyglutamate <=> L-4-Hydroxyglutamate semialdehyde. L-erythro-4-Hydroxyglutamate + NADH + H+ <=> L-4-Hydroxyglutamate semialdehyde + NAD+ + H2O (R05051, EC 1.2.1.88). Catalysed by 1-pyrroline-5-carboxylate dehydrogenase: rocA1_1, rocA1_2.
* (4R)-4-Hydroxy-2-oxoglutarate <=> L-erythro-4-Hydroxyglutamate. D-Aspartate + (4R)-4-Hydroxy-2-oxoglutarate <=> Oxaloacetate + L-erythro-4-Hydroxyglutamate (R05053, EC 2.6.1.21). Catalysed by D-alanine transaminase: dat (NCTC404_02909).
* Pyridoxine <=> Pyridoxine phosphate. ATP + Pyridoxine <=> ADP + Pyridoxine phosphate (R01909, EC 2.7.1.35). Catalysed by pyridoxine kinase: pdxK (NCTC404_00533).
* Glycine <=> L-2-Amino-3-oxobutanoic acid. Acetyl-CoA + Glycine <=> CoA + L-2-Amino-3-oxobutanoic acid (R00371, EC 2.3.1.29). Catalysed by glycine C-acetyltransferase: NCTC404_00562.
* L-Aspartate <=> D-Aspartate (R00491, EC 5.1.1.13). Catalysed by aspartate racemase: NCTC404_01310.
* Acetate <=> Acetyl-CoA. ATP + Acetate + CoA <=> ADP + Acetyl-CoA + Orthophosphate (R00229, EC 6.2.1.13). Catalysed by acetate---CoA ligase (ADP-forming): NCTC404_02087.
* Acetate <=> Acetyl adenylate. ATP + Acetate <=> Diphosphate + Acetyl adenylate (R00316, EC 6.2.1.1). Catalysed by acetyl-CoA synthetase: bclA_2, acsA.
* Acetyl adenylate <=> Acetyl-CoA. Acetyl adenylate + CoA <=> AMP + Acetyl-CoA (R00236, EC 6.2.1.1). Catalysed by acetyl-CoA synthetase: bclA_2, acsA.
* Acetaldehyde <=> Acetate. Acetaldehyde + NAD+ + H2O <=> Acetate + NADH + H+ (R00710, EC 1.2.1.3). Catalysed by aldehyde dehydrogenase (NAD+): calB_1, calB_2.
* Acetaldehyde <=> Acetate. Acetaldehyde + NADP+ + H2O <=> Acetate + NADPH + H+ (R00711, EC 1.2.1.-). Catalysed by aldehyde dehydrogenase: thcA (NCTC404_00860).
* Pyruvate <=> (S)-Lactate. (S)-Lactate + NAD+ <=> Pyruvate + NADH + H+ (R00703, EC 1.1.1.27). Catalysed by L-lactate dehydrogenase: ldhA (NCTC404_02310).

Name of this pathway: Metabolic pathways - Kurthia zopfii
KEGG pathway kzo01100
